Anaerotignum_propionicum_DSM_1682_strain_X2_SEED_model (Waschina/gapseqEval): Cysteine and methionine metabolism
Organism: Anaerotignum propionicum DSM 1682
19 reactions and 22 genes.
The model file names no subsystems; reactions are grouped by the subsystem or pathway that their identifiers have in BiGG, VMH, KEGG or MetaCyc, so a group may be only a fragment of its pathway.

reaction | equation | compartment | EC | gene rule | PMID
acetyl CoA L serine O acetyltransferase | Acetyl-CoA + L-Serine => CoA + O-Acetyl-L-serine | cytosol_0 | 2.3.1.30 | fig|991789.25.peg.2438 | -
O3 acetyl L serine hydrogen sulfide 2 amino 2 carboxyethyltransferase | H2S + O-Acetyl-L-serine => Acetate + L-Cysteine | cytosol_0 | 2.5.1.47, 2.5.1.65 | fig|991789.25.peg.2965 or fig|991789.25.peg.1101 or fig|991789.25.peg.1118 | -
L Cysteine hydrogen sulfide lyase deaminating pyruvate forming | H2O + L-Cysteine => NH3 + Pyruvate + H+ + H2S | cytosol_0 | 4.1.99.1, 4.4.1.1, 4.4.1.28 | fig|991789.25.peg.1105 | -
3-Mercaptopyruvate:cyanide sulfurtransferase | Sulfite + Mercaptopyruvate <=> Pyruvate + H2S2O3 | cytosol_0 | 2.8.1.2 | fig|991789.25.peg.1736 | -
3-sulfolactate bisulfite-lyase | 3-Sulfolactate <=> Pyruvate + Sulfite | cytosol_0 | 4.4.1.24 | fig|991789.25.peg.2493 or fig|991789.25.peg.1747 | -
O acetyl L homoserine acetate lyase L homocysteine forming | H2S2O3 + O-Acetyl-L-homoserine + trdrd => Acetate + H+ + Sulfite + Homocysteine + trdox | cytosol_0 | - | fig|991789.25.peg.2431 or fig|991789.25.peg.1646 | -
S-Adenosyl-L-methionine:L-homocysteine S-methyltransferase | S-Adenosyl-L-methionine + Homocysteine => S-Adenosyl-homocysteine + L-Methionine + H+ | cytosol_0 | 2.1.1.10 | fig|991789.25.peg.944 | -
S-Adenosyl-L-homocysteine homocysteinylribohydrolase | H2O + S-Adenosyl-homocysteine <=> Adenine + S-Ribosylhomocysteine | cytosol_0 | 3.2.2.9 | fig|991789.25.peg.2854 and fig|991789.25.peg.2854 | -
Methylthioadenosine methylthioribohydrolase | H2O + 5-Methylthioadenosine <=> Adenine + 5-Methylthio-D-ribose | cytosol_0 | 3.2.2.16, 3.2.2.9 | fig|991789.25.peg.2854 and fig|991789.25.peg.2854 | -
S-Adenosyl-L-homocysteine hydrolase | H2O + S-Adenosyl-homocysteine <=> Homocysteine + Adenosine | cytosol_0 | 3.3.1.1 | fig|991789.25.peg.2381 or fig|991789.25.peg.2192 | -
ATP L methionine S adenosyltransferase | H2O + ATP + L-Methionine => Phosphate + PPi + S-Adenosyl-L-methionine + H+ | cytosol_0 | 2.5.1.6 | fig|991789.25.peg.2921 | -
S adenosyl L methionine carboxy lyase 5 deoxy 5 adenosyl3 aminopropylmethylsulfonium forming | S-Adenosyl-L-methionine + H+ => CO2 + S-Adenosylmethioninamine | cytosol_0 | 4.1.1.50 | fig|991789.25.peg.2203 | -
S-Adenosylmethioninamine:putrescine 3-aminopropyltransferase | Putrescine + S-Adenosylmethioninamine => H+ + 5-Methylthioadenosine + Spermidine | cytosol_0 | 2.5.1.16 | fig|991789.25.peg.2201 | -
5-Methyltetrahydrofolate:L-homocysteine S-methyltransferase | Tetrahydrofolate + L-Methionine => 5-Methyltetrahydrofolate + Homocysteine | cytosol_0 | 2.1.1.13 | unknown gene | -
O4 succinyl L homoserine hydrogen sulfide S 3 amino 3 carboxypropyltransferase | H2S + O-Succinyl-L-homoserine => Succinate + Homocysteine | cytosol_0 | 2.5.1.-, 2.5.1.48 | fig|991789.25.peg.1646 or fig|991789.25.peg.2431 | -
O acetyl L homoserine hydrogen sulfide S 3 amino 3 carboxypropyltransferase | H2S + O-Acetyl-L-homoserine => Acetate + Homocysteine | cytosol_0 | 2.5.1.49, 4.2.99.10 | fig|991789.25.peg.1646 or fig|991789.25.peg.2431 | -
Acetyl-CoA:L-homoserine O-acetyltransferase | Acetyl-CoA + L-Homoserine => CoA + O-Acetyl-L-homoserine | cytosol_0 | 2.3.1.31 | fig|991789.25.peg.37 | -
3-Mercaptolactate:NAD+ oxidoreductase | NAD + 3-Mercaptolactate <=> NADH + H+ + Mercaptopyruvate | cytosol_0 | 1.1.1.27 | fig|991789.25.peg.994 or fig|991789.25.peg.40 or fig|991789.25.peg.78 | -
Succinyl-CoA:L-homoserine O-succinyltransferase | Succinyl-CoA + L-Homoserine => CoA + O-Succinyl-L-homoserine | cytosol_0 | 2.3.1.46 | fig|991789.25.peg.1647 | -

Genes: fig|991789.25.peg.2438, fig|991789.25.peg.2854, fig|991789.25.peg.944, fig|991789.25.peg.2965, fig|991789.25.peg.1101, fig|991789.25.peg.1118, fig|991789.25.peg.1646, fig|991789.25.peg.2431, fig|991789.25.peg.1105, fig|991789.25.peg.2921, fig|991789.25.peg.1736, fig|991789.25.peg.37, fig|991789.25.peg.994, fig|991789.25.peg.40, fig|991789.25.peg.78, fig|991789.25.peg.2493, fig|991789.25.peg.1747, fig|991789.25.peg.2201, fig|991789.25.peg.2381, fig|991789.25.peg.2192, fig|991789.25.peg.1647, fig|991789.25.peg.2203